One subsystem of Geobacter (QCSB/FEM_GEM), a genome-scale metabolic model of Geobacter sulfurreducens PCA: 4 reactions and 3 genes.
The model file names no subsystems; reactions are grouped by the subsystem or pathway that their identifiers have in BiGG, VMH, KEGG or MetaCyc, so a group may be only a fragment of its pathway.

1. ribose-5-phosphate isomerase, EC 5.3.1.6
   alpha-D-Ribose 5-phosphate <=> D-Ribulose 5-phosphate  (cytosol)
   Genes: GSU1606

2. ribulose 5-phosphate 3-epimerase, EC 5.1.3.1
   D-Ribulose 5-phosphate <=> D-Xylulose 5-phosphate  (cytosol)
   Genes: GSU3374

3. transketolase, EC 2.2.1.1
   alpha-D-Ribose 5-phosphate + D-Xylulose 5-phosphate <=> Glyceraldehyde 3-phosphate + Sedoheptulose 7-phosphate  (cytosol)
   Genes: GSU3423_or_GSU2918_or_GSU2919

4. transketolase, EC 2.2.1.1
   D-Xylulose 5-phosphate + D-Erythrose 4-phosphate <=> Glyceraldehyde 3-phosphate + D-Fructose 6-phosphate  (cytosol)
   Genes: GSU3423_or_GSU2918_or_GSU2919

Subsystem: Pentose phosphate pathway